One subsystem of AGORA2 Cutibacterium acnes SK137, a genome-scale metabolic model of Cutibacterium acnes SK137, version 2.01: 3 reactions and 4 genes.

- hydrogenphosphate + Sucrose <-> D-Fructose + D-Glucose 1-phosphate in the cytosol. Glucosyltransferase IV, reversible (EC 2.4.1.-), encoded by HMPREF0675_RS04630. MetaNetX MNXR79288.
- D-Glycero-D-manno-heptose 1,7-bisphosphate + Water -> D-Glycero-D-manno-heptose 1-phosphate + hydrogenphosphate in the cytosol. D-glycero-D-manno-heptose 1,7-bisphosphate phosphatase (EC 3.1.3.82, 3.1.3.83), encoded by WP_032496928.1. MetaNetX MNXR2786.
- CTP + 3-Deoxy-D-manno-2-octulosonate -> CMP-3-deoxy-D-manno-octulosonate + Diphosphate in the cytosol. 3-deoxy-manno-octulosonate cytidylyltransferase (EC 2.7.7.38), encoded by WP_002516978.1 or HMPREF0675_RS07690. MetaNetX MNXR69298.

Genes: HMPREF0675_RS04630, WP_032496928.1, WP_002516978.1, HMPREF0675_RS07690

Subsystem: Lipopolysaccharide biosynthesis